Oxidative phosphorylation in Corynebacterium ureicelerivorans
Subsystem of Corynebacterium_ureicelerivorans (opencobra/cobratoolbox), a genome-scale metabolic model of Corynebacterium ureicelerivorans. It holds 3 reactions and 4 genes.

1. cytochrome-c oxidase (2 protons) (CYO1b)
   2 proton + 0.5 O2 + 2 Ferrocytochrome C → Water + 2 Ferricytochrome c  (cytosol)
   Genes: g.244935.CDS.1163 or g.244935.CDS.1870 or g.244935.CDS.1621

2. cytochrome-c oxidase (H+/e- = 2) (CYOO3), EC 1.9.3.1
   6 proton [cytosol] + 0.5 O2 [cytosol] + 2 Ferrocytochrome C [cytosol] → Water [cytosol] + 4 proton [extracellular space] + 2 Ferricytochrome c [cytosol]
   Genes: unknown gene and g.244935.CDS.1621 and g.244935.CDS.1163 and g.244935.CDS.1870

3. inorganic diphosphatase (PPA), EC 3.6.1.1
   Water + Diphosphate → proton + 2 hydrogenphosphate  (cytosol)
   Genes: g.244935.CDS.1119

Genes: g.244935.CDS.1163, g.244935.CDS.1870, g.244935.CDS.1621, g.244935.CDS.1119